One subsystem of Path2Models BMID000000142826, a genome-scale metabolic model of Enterococcus faecalis (strain 62): 11 reactions and 10 genes.
The model assigns no subsystems; reactions are grouped by the KEGG pathway of their KEGG reaction, so a group may be only a fragment of its pathway. Arrows are two-way because the pipeline did not curate directions.

1. ATP:(R)-glycerate 3-phosphotransferase, EC 2.7.1.31
   H(+) + 3-phospho-D-glycerate + ADP <-> D-glycerate + ATP  (intracellular)
   Genes: EF62_2807
   KEGG R01514

2. UDPglucose:1,2-diacylglycerol 3-D-glucosyltransferase, EC 2.4.1.157
   H(+) + UDP + 3-D-Glucosyl-1,2-diacylglycerol <-> UDP-D-glucose(2-) + 1,2-diacyl-sn-glycerol  (intracellular)
   Genes: EF62_2986
   KEGG R02689

3. ATP:1,2-diacylglycerol 3-phosphotransferase, EC 2.7.1.107
   H(+) + a 1,2-diacylglycerol-3-phosphate + ADP <-> ATP + 1,2-diacyl-sn-glycerol  (intracellular)
   Genes: EF62_2630
   KEGG R02240

4. 1,2-diacyl-sn-glycerol 3-phosphate phosphohydrolase, EC 3.1.3.4, 3.1.3.81
   1,2-diacyl-sn-glycerol + phosphate <-> a 1,2-diacylglycerol-3-phosphate + H2O  (intracellular)
   Genes: EF62_2630
   KEGG R02239

5. acyl-CoA:1-acyl-sn-glycerol-3-phosphate 2-O-acyltransferase, EC 2.3.1.51
   a 1,2-diacylglycerol-3-phosphate + CoA <-> 1-acyl-sn-glycerol 3-phosphate + acyl-CoA  (intracellular)
   Genes: EF62_2850
   KEGG R02241

6. acyl-CoA:sn-glycerol-3-phosphate 1-O-acyltransferase, EC 2.3.1.15
   CoA + 1-acyl-sn-glycerol 3-phosphate <-> acyl-CoA + sn-glycerol 3-phosphate(2-)  (intracellular)
   Genes: EF62_0178 or EF62_2021
   KEGG R00851

7. ATP:glycerol 3-phosphotransferase, EC 2.7.1.30
   H(+) + sn-glycerol 3-phosphate(2-) + ADP <-> ATP + alditol  (intracellular)
   Genes: EF62_2295
   KEGG R00847

8. glycerol:NAD+ 2-oxidoreductase, EC 1.1.1.1, 1.1.1.14, 1.1.1.287, 1.1.1.6, 1.1.99.22
   H(+) + NADH(2-) + glycerone <-> NAD(+) + alditol  (intracellular)
   Genes: EF62_1809
   KEGG R01034

9. glycerol:NADP+ 2-oxidoreductase (glycerone-forming), EC 1.1.1.-, 1.1.1.156
   H(+) + glycerone + NADPH <-> NADP(+) + alditol  (intracellular)
   Genes: EF62_1809
   KEGG R01039

10. sn-glycerol-3-phosphate phosphohydrolase, EC 3.1.3.21
   H2O + sn-glycerol 3-phosphate(2-) <-> alditol + phosphate  (intracellular)
   Genes: EF62_2295
   KEGG R00841

11. ATP:glycerone phosphotransferase, EC 2.7.1.29
   H(+) + ADP + glycerone phosphate <-> ATP + glycerone  (intracellular)
   Genes: EF62_1811 or EF62_1812
   KEGG R01011

Genes: EF62_2807, EF62_2986, EF62_2850, EF62_0178, EF62_2021, EF62_1811, EF62_1812, EF62_2295, EF62_1809, EF62_2630

Subsystem: Glycerolipid metabolism